Vitamin B2 metabolism in Enterococcus faecalis T9
Subsystem of AGORA2 Enterococcus faecalis T9, a genome-scale metabolic model of Enterococcus faecalis T9, version 2.01. It holds 6 reactions and 6 genes.

- 4 Fe2+ + 4 proton + O2 => 4 Fe3+ + 2 Water in the cytosol. Ferroxidase (EC 1.16.3.1), encoded by WMU_RS17825. MetaNetX MNXR2250.
- ATP + GTP => AMP + Guanosine 3-diphosphate 5-triphosphate + proton in the cytosol. GTP diphosphokinase (EC 2.7.6.5), encoded by WMU_RS12590 or WMU_RS15160. MetaNetX MNXR69192.
- Water + NMN => hydrogenphosphate + N-Ribosylnicotinamide in the cytosol. 5-Nucleotidase (dTMP) (EC 3.1.3.35, 3.1.3.5, 3.1.3.89), encoded by WMU_RS03975. MetaNetX MNXR15016.
- 5-Amino-6-(5-phosphoribitylamino)uracil + Water => 4-(1-D-Ribitylamino)-5-aminouracil + hydrogenphosphate in the cytosol. pyrimidine phosphatase (EC 3.1.3.-), encoded by 1169294.3.967.peg. MetaNetX MNXR4352.
- ATP + Riboflavin => ADP + FMN + proton in the cytosol. Riboflavin Kinase (EC 2.7.1.26), encoded by 1169294.3.1206_17_19.peg. KEGG R00549; MetaNetX MNXR103429.
- ATP + FMN + proton => Flavin adenine dinucleotide oxidized + Diphosphate in the cytosol. FMN Adenylyltransferase (EC 2.7.7.2), encoded by 1169294.3.1206_17_19.peg. Rhea 17240; KEGG R00161; MetaNetX MNXR95501.